One subsystem of Generated by homology with MetaCyc database (JunGeng/Microbiota-D3), a genome-scale metabolic model of Pseudocoprococcus catus: 4 reactions and 3 genes.

1. glycerol-3-phosphate cytidylyltransferase, EC 2.7.7.39
   CTP + sn-glycerol 3-phosphate + H+ → CDP-glycerol + diphosphate  (system)
   Genes: WP_117528859.1

2. poly(glucosyl N-acetylgalactosamine 1-phosphate) N-acetylgalactosamine 1-phosphate transferase
   UDP-N-acetyl-alpha-D-galactosamine + Glc-GalNAc-P-Gro-P-ManNAc-GlcNAc-PP-undecaprenol → GalNAc-P-Glc-GalNAc-P-Gro-P-ManNAc-GlcNAc-PP-undecaprenol + H+ + UMP  (system)
   Genes: WP_117528602.1
   Evidence: PMID 16943191

3. poly(glucosyl N-acetylgalactosamine 1-phosphate) N-acetylgalactosamine 1-phosphate primase
   UDP-N-acetyl-alpha-D-galactosamine + Gro-P-ManNAc-GlcNAc-PP-undecaprenol → GalNAc-P-Gro-P-ManNAc-GlcNAc-PP-undecaprenol + H+ + UMP  (system)
   Genes: WP_117528602.1
   Evidence: PMID 16943191

4. N-acetylglucosaminyldiphosphoundecaprenol N-acetyl-beta-D-mannosaminyltransferase;UDP-N-acetylmannosamine transferase, EC 2.4.1.187
   N-acetyl-alpha-D-glucosaminyldiphospho-ditrans,octacis-undecaprenol + UDP-N-acetyl-alpha-D-mannosamine → ManNAc-GlcNAc-PP-undecaprenol + H+ + UDP  (system)
   Genes: WP_117528853.1

Genes: WP_117528859.1, WP_117528602.1, WP_117528853.1

Subsystem: poly(3-O-beta-D-glucopyranosyl-N-acetylgalactosamine 1-phosphate) wall teichoic acid biosynthesis